# Valine, leucine and isoleucine degradation - Borrelia hermsii CC1
KEGG pathway bhi00280
Organism: Borrelia hermsii CC1 (Prokaryotes > Bacteria > Spirochaetota > Borrelia)
Derived from the reference map by orthology, which does not show that the pathway is active here.
Only part of this genome's gene assignments is listed here.
Class: Metabolism > Amino acid metabolism

Reactions
  Acetyl-CoA + Acetoacetyl-CoA => (S)-3-Hydroxy-3-methylglutaryl-CoA. (S)-3-Hydroxy-3-methylglutaryl-CoA + CoA <=> Acetyl-CoA + H2O + Acetoacetyl-CoA (R01978, EC 2.3.3.10). Catalysed by hydroxymethylglutaryl-CoA synthase: L283_03425.
